One subsystem of Path2Models BMID000000142823, a genome-scale metabolic model of Pyrococcus sp. ST04: 3 reactions and 5 genes.
The model assigns no subsystems; reactions are grouped by the KEGG pathway of their KEGG reaction, so a group may be only a fragment of its pathway. Arrows are two-way because the pipeline did not curate directions.

reaction | equation | compartment | EC | gene rule | PMID
R05976_c | Dolichyl diphosphate + MNXM9288 <=> Protein asparagine + MNXM9308 | intracellular | 2.4.99.18 | PY04_RS01630 [Py04_0309] or PY04_RS02375 [Py04_0456] | -
UDP-N-acetyl-D-glucosamine:dolichyl-phosphate N-acetyl-D-glucosamine phosphotransferase | UDP-N-acetyl-alpha-D-glucosamine(2-) + Dolichyl phosphate <=> UMP(2-) + N-Acetyl-D-glucosaminyldiphosphodolichol | intracellular | 2.7.8.15 | PY04_RS03430 [Py04_0658] | -
GDPmannose:dolichyl-phosphate O-beta-D-mannosyltransferase | H(+) + GDP-alpha-D-mannose + Dolichyl phosphate <=> Dolichyl phosphate D-mannose + GDP(2-) | intracellular | 2.4.1.83 | PY04_RS00660 [Py04_0124] or aglJ [Py04_0457] | -

Genes: PY04_RS01630, PY04_RS02375, PY04_RS03430, PY04_RS00660, aglJ

Subsystem: N-Glycan biosynthesis